525284.18 (emmamglass/bacterialvaginosis_interactions): Valine, leucine and isoleucine biosynthesis
Organism: Gardnerella vaginalis ATCC 14019
3 reactions and 3 genes.
The model file names no subsystems; reactions are grouped by the subsystem or pathway that their identifiers have in BiGG, VMH, KEGG or MetaCyc, so a group may be only a fragment of its pathway.
The model names genes by KEGG entries, such as gvg:HMPREF0421_20896. These are probably homologs, not this organism's own genes.

1. Acetolactate Synthase, EC 2.2.1.6
   Pyruvate + H+ + 2-Oxobutyrate <=> CO2 + 2-Aceto-2-hydroxybutanoate  (cytosol)
   Genes: gvg:HMPREF0421_20896

2. (S)-2-acetolactate pyruvate-lyase (carboxylating), EC 2.2.1.6, 4.1.3.18
   2 Pyruvate + H+ => CO2 + (2S)-2-hydroxy-2-methyl-3-oxobutanoate  (cytosol)
   Genes: gvg:HMPREF0421_20896

3. Valine--Pyruvate Aminotransferase, EC 2.6.1.66
   Pyruvate + L-Valine <=> L-Alanine + 3-Methyl-2-oxobutanoate  (cytosol)
   Genes: gvg:HMPREF0421_20798 or gvg:HMPREF0421_20226